One subsystem of C_acetobutylicum (DriesClose/Validation-PaRMMoSaHN), a genome-scale metabolic model of an organism or community that the file does not name: 22 reactions and 1 gene.

1. 3-Hydroxypropionyl-CoA hydro-lyase, EC 4.2.1.116
   3-Hydroxypropanoyl-CoA ⇌ H2O + Acrylyl-CoA  (cytosol)
   Genes: BCPNCO_13905

2. 3-Hydroxyisopentyl-CoA hydro-lyase, EC 4.2.1.17
   3-Hydroxyisovaleryl-CoA ⇌ H2O + H+ + Dimethylacryloyl-CoA  (cytosol)
   Genes: BCPNCO_13905

3. (S)-3-Hydroxydodecanoyl-CoA hydro-lyase, EC 4.2.1.74
   (S)-3-Hydroxydodecanoyl-CoA ⇌ H2O + (2E)-Dodecenoyl-CoA  (cytosol)
   Genes: BCPNCO_13905

4. (2S,3S)-3-Hydroxy-2-methylbutanoyl-CoA hydro-liase, EC 4.2.1.17
   2-methyl-3-hydroxy-butyryl-CoA ⇌ H2O + Tiglyl-CoA  (cytosol)
   Genes: BCPNCO_13905

5. Enoyl-CoA-hydratase-1, EC 4.2.1.17
   H2O + H+ + Tiglyl-CoA ⇌ 3-Hydroxy-2-methyl-butyryl-CoA  (cytosol)
   Genes: BCPNCO_13905

6. (S)-3-Hydroxyisobutyryl-CoA hydro-lyase, EC 4.2.1.17
   H2O + Methacrylyl-CoA ⇌ (S)-3-Hydroxyisobutyryl-CoA  (cytosol)
   Genes: BCPNCO_13905

7. (S)-3-Hydroxyhexadecanoyl-CoA hydro-lyase, EC 4.2.1.74
   (S)-3-Hydroxyhexadecanoyl-CoA ⇌ H2O + (2E)-Hexadecenoyl-CoA  (cytosol)
   Genes: BCPNCO_13905

8. (S)-3-Hydroxytetradecanoyl-CoA hydro-lyase, EC 4.2.1.74
   (S)-3-Hydroxytetradecanoyl-CoA ⇌ H2O + (2E)-Tetradecenoyl-CoA  (cytosol)
   Genes: BCPNCO_13905

9. (S)-Hydroxydecanoyl-CoA hydro-lyase, EC 4.2.1.74
   (S)-Hydroxydecanoyl-CoA ⇌ H2O + (2E)-Decenoyl-CoA  (cytosol)
   Genes: BCPNCO_13905

10. (S)-Hydroxyoctanoyl-CoA hydro-lyase, EC 4.2.1.74
   (S)-Hydroxyoctanoyl-CoA ⇌ H2O + (2E)-Octenoyl-CoA  (cytosol)
   Genes: BCPNCO_13905

11. (S)-Hydroxyhexanoyl-CoA hydro-lyase, EC 4.2.1.74
   (S)-Hydroxyhexanoyl-CoA ⇌ H2O + (2E)-Hexenoyl-CoA  (cytosol)
   Genes: BCPNCO_13905

12. cis-2-Methyl-5-isopropylhexa-2,5-dienoyl-CoA hydro-lyase, EC 4.2.1.17
   H2O + cis-2-Methyl-5-isopropylhexa-2,5-dienoyl-CoA ⇌ 3-Hydroxy-2,6-dimethyl-5-methylene-heptanoyl-CoA  (cytosol)
   Genes: BCPNCO_13905

13. trans-2-Methyl-5-isopropylhexa-2,5-dienoyl-CoA hydro-lyase, EC 4.2.1.17
   H2O + trans-2-Methyl-5-isopropylhexa-2,5-dienoyl-CoA ⇌ 3-Hydroxy-2,6-dimethyl-5-methylene-heptanoyl-CoA  (cytosol)
   Genes: BCPNCO_13905

14. (3S)-3-hydroxyacyl-CoA hydro-lyase, EC 4.2.1.17
   H2O + 5-Carboxy-2-pentenoyl-CoA ⇌ H+ + (3S)-3-Hydroxyadipyl-CoA  (cytosol)
   Genes: BCPNCO_13905

15. (3S)-3-Hydroxyacyl-CoA hydro-lyase, EC 4.2.1.74
   (S)-3-Hydroxyacyl-CoA ⇌ H2O + trans-2-Enoyl-CoA  (cytosol)
   Genes: BCPNCO_13905

16. (3R)-3-Hydroxyacyl-CoA hydro-lyase, EC 4.2.1.17
   (R)-3-Hydroxyacyl-CoA ⇌ H2O + cis-2,3-Dehydroacyl-CoA  (cytosol)
   Genes: BCPNCO_13905

17. rxn07679, EC 4.2.1.74
   3-Hydroxy-OPC8-CoA ⇌ H2O + trans-2-Enoyl-OPC8-CoA  (cytosol)
   Genes: BCPNCO_13905

18. rxn07683, EC 4.2.1.74
   3-Hydroxy-OPC6-CoA ⇌ H2O + trans-2-Enoyl-OPC6-CoA  (cytosol)
   Genes: BCPNCO_13905

19. rxn07687, EC 4.2.1.74
   3-Hydroxy-OPC4-CoA ⇌ H2O + trans-2-Enoyl-OPC4-CoA  (cytosol)
   Genes: BCPNCO_13905

20. 3-hydroxy-5-methylhex-4-enoyl-CoA hydro-lyase, EC 4.2.1.17
   H2O + (2E)-5-Methylhexa-2,4-dienoyl-CoA ⇌ 3-Hydroxy-5-methylhex-4-enoyl-CoA  (cytosol)
   Genes: BCPNCO_13905

21. 3-hydroxyacyl-CoA dehydratase (3-hydroxyoctadecanoyl-CoA), EC 4.2.1.17
   (S)-3-Hydroxyoctadecanoyl-CoA ⇌ H2O + (2E)-Octadecenoyl-CoA  (cytosol)
   Genes: BCPNCO_13905

22. Enoyl-CoA hydratase, EC 4.2.1.17
   H2O + H+ + Methacrylyl-CoA ⇌ 3-Hydroxyisobutyryl-CoA  (cytosol)
   Genes: BCPNCO_13905

Subsystem: unsaturated, even numbered fatty acid beta-oxidation